Path2Models BMID000000140987: Methane metabolism
Organism: Staphylococcus aureus subsp. aureus VC40
23 reactions and 31 genes.
The model assigns no subsystems; reactions are grouped by the KEGG pathway of their KEGG reaction, so a group may be only a fragment of its pathway. Arrows are two-way because the pipeline did not curate directions.

- D-fructofuranose 1,6-bisphosphate(4-) <-> D-glyceraldehyde 3-phosphate + glycerone phosphate in the intracellular. D-fructose-1,6-bisphosphate D-glyceraldehyde-3-phosphate-lyase (glycerone-phosphate-forming) (EC 4.1.2.13), encoded by SAVC_09500 or SAVC_11895. KEGG R01068, R01070.
- H(+) + ADP + glycerone phosphate <-> ATP + glycerone in the intracellular. ATP:glycerone phosphotransferase (EC 2.7.1.29), encoded by SAVC_02880 or SAVC_02885. KEGG R01011.
- H(+) + D-fructofuranose 1,6-bisphosphate(4-) + ADP <-> ATP + beta-D-fructofuranose 6-phosphate(2-) in the intracellular. ATP:D-fructose-6-phosphate 1-phosphotransferase (EC 2.7.1.11), encoded by SAVC_07705 or SAVC_11455. KEGG R00756, R04779.
- H2O + D-fructofuranose 1,6-bisphosphate(4-) <-> beta-D-fructofuranose 6-phosphate(2-) + phosphate in the intracellular. D-Fructose-1,6-bisphosphate 1-phosphohydrolase (EC 3.1.3.11), encoded by SAVC_11455 or SAVC_07705. KEGG R00762, R04780.
- beta-D-fructofuranose 6-phosphate(2-) <-> D-arabino-hex-3-ulose 6-phosphate(2-) in the intracellular. D-arabino-hex-3-ulose-6-phosphate isomerase (EC 5.3.1.27), encoded by SAVC_02445. KEGG R05339, R09780.
- D-ribulose 5-phosphate(2-) + formaldehyde <-> D-arabino-hex-3-ulose 6-phosphate(2-) in the intracellular. D-arabino-hex-3-ulose-6-phosphate formaldehyde-lyase (D-ribulose-5-phosphate-forming) (EC 4.1.2.-, 4.1.2.43), encoded by SAVC_02440. KEGG R05338.
- CoA + acetyl phosphate(2-) <-> acetyl-CoA(4-) + phosphate in the intracellular. acetyl-CoA:phosphate acetyltransferase (EC 2.3.1.8), encoded by SAVC_02525. KEGG R00230.
- diphosphate(3-) + AMP + acetyl-CoA(4-) <-> CoA + acetate + ATP in the intracellular. Acetate:CoA ligase (AMP-forming) (EC 6.2.1.1), encoded by SAVC_07875 or SAVC_11905. KEGG R00235.
- acetyl phosphate(2-) + ADP <-> acetate + ATP in the intracellular. ATP:acetate phosphotransferase (EC 2.7.2.1, 2.7.2.15), encoded by SAVC_07765. KEGG R00315.
- H(+) + CO(2) + reduced ferredoxin + acetyl-CoA(4-) <-> CoA + oxidized ferredoxin + pyruvate in the intracellular. pyruvate:ferredoxin 2-oxidoreductase (CoA-acetylating) (EC 1.2.7.-, 1.2.7.1), encoded by SAVC_00865 or SAVC_04625 or SAVC_04630 or SAVC_04635 or SAVC_04640 or SAVC_06840. KEGG R01196.
- H2O + pyruvate + ATP <-> 2 H(+) + AMP + phosphoenolpyruvate + phosphate in the intracellular. ATP:pyruvate,water phosphotransferase (EC 2.7.9.2), encoded by SAVC_07700. KEGG R00199.
- H2O + phosphoenolpyruvate <-> 2-phospho-D-glycerate in the intracellular. 2-phospho-D-glycerate hydro-lyase (phosphoenolpyruvate-forming) (EC 4.2.1.11), encoded by SAVC_03525. KEGG R00658.
- 3-phospho-D-glycerate <-> 2-phospho-D-glycerate in the intracellular. 2-Phospho-D-glycerate 2,3-phosphomutase (EC 5.4.2.1, 5.4.2.4), encoded by SAVC_01635 or SAVC_03520 or SAVC_03650 or SAVC_10955. KEGG R01518.
- H(+) + oxaloacetate + phosphate <-> CO(2) + H2O + phosphoenolpyruvate in the intracellular. phosphate:oxaloacetate carboxy-lyase (adding phosphate;phosphoenolpyruvate-forming) (EC 4.1.1.31), encoded by SAVC_08165. KEGG R00345.
- formate + NAD(+) <-> NADH(2-) + CO(2) in the intracellular. Formate:NAD+ oxidoreductase (EC 1.2.1.2), encoded by SAVC_00650 or SAVC_10405. KEGG R00519.
- formate + NADP(+) <-> CO(2) + NADPH in the intracellular. formate:NADP+ oxidoreductase (EC 1.2.1.2, 1.2.1.43), encoded by SAVC_00650 or SAVC_10405. KEGG R00134.
- H(+) + NADH(2-) + 3-phospho-hydroxypyruvate <-> 3-phospho-D-glycerate + NAD(+) in the intracellular. 3-Phospho-D-glycerate:NAD+ 2-oxidoreductase (EC 1.1.1.95), encoded by SAVC_07825. KEGG R01513.
- H(+) + NADH(2-) + formaldehyde <-> methanol + NAD(+) in the intracellular. methanol:NAD+ oxidoreductase (EC 1.1.1.244), encoded by SAVC_05910. KEGG R00605.
- hydrogen peroxide + formaldehyde <-> methanol + dioxygen in the intracellular. Methanol:oxygen oxidereductase (EC 1.1.3.13), encoded by SAVC_05910. KEGG R00608.
- 2 H(+) + 2 ferrocytochrome c + formaldehyde <-> methanol + 2 ferricytochrome c in the intracellular. methanol:ferricytochrome-c oxidoreductase (EC 1.1.2.7), encoded by SAVC_05910. KEGG R01146.
- (6R)-5,10-methylenetetrahydrofolate + H2O + glycine <-> L-serine + (6S)-5,6,7,8-tetrahydrofolate in the intracellular. 5,10-Methylenetetrahydrofolate:glycine hydroxymethyltransferase (EC 2.1.2.1), encoded by SAVC_09440 or SAVC_06930. KEGG R00945.
- H2O + glycine + 5,10-methylenetetrahydromethanopterin(3-) <-> L-serine + 5,6,7,8-tetrahydromethanopterin(3-) in the intracellular. 5,10-methylenetetrahydromethanopterin:glycine hydroxymethyltransferase (EC 2.1.2.-, 2.1.2.1), encoded by SAVC_09440. KEGG R09099.
- L-serine + glyoxylate <-> glycine + 3-hydroxypyruvate in the intracellular. L-Serine:glyoxylate aminotransferase (EC 2.6.1.45), encoded by SAVC_09440. KEGG R00588.

Genes: SAVC_09500, SAVC_11895, SAVC_03525, SAVC_01635, SAVC_03520, SAVC_03650, SAVC_10955, SAVC_07705, SAVC_11455, SAVC_07875, SAVC_11905, SAVC_02440, SAVC_02445, SAVC_07825, SAVC_09440, SAVC_06930, SAVC_02525, SAVC_07765, SAVC_02880, SAVC_02885, SAVC_00650, SAVC_10405, SAVC_05910, SAVC_00865, SAVC_04625, SAVC_04630, SAVC_04635, SAVC_04640, SAVC_06840, SAVC_08165, SAVC_07700